One subsystem of Lreu_LR8 (Lactobacillus_reuteri_MM41A_GEM), a genome-scale metabolic model of Limosilactobacillus reuteri: 3 reactions and 1 gene.
The model file names no subsystems; reactions are grouped by the subsystem or pathway that their identifiers have in BiGG, VMH, KEGG or MetaCyc, so a group may be only a fragment of its pathway.

reaction | equation | compartment | EC | gene rule | PMID
fatty-acyl-ACP hydrolase | H2O + Octadecanoyl-ACP (n-C18:0ACP) ⇌ Acyl carrier protein + H+ + octadecanoate (n-C18:0) | cytosol | 3.1.2.14 | DKZ34_02870 | -
fatty-acyl-ACP hydrolase | H2O + Cis Octadec 2 enoyl acyl carrier protein ⇌ Acyl carrier protein + H+ + octadecenoate (n-C18:1) | cytosol | 3.1.2.14 | DKZ34_02870 | -
fatty-acyl-ACP hydrolase | H2O + Octadecynoyl-ACP (n-C18:2ACP) ⇌ Acyl carrier protein + H+ + octadecynoate (n-C18:2) | cytosol | - | DKZ34_02870 | -

Subsystem: Fatty Acid Metabolism